Transport in an organism or community that the file does not name (part 66 of 103)
Subsystem of pcSecKmarx (edkerk/pcSecYeastSpecies), a genome-scale metabolic model of an organism or community that the file does not name. It holds 21455 reactions and 269 genes.
The model file names no subsystems; reactions are grouped by the subsystem or pathway that their identifiers have in BiGG, VMH, KEGG or MetaCyc, so a group may be only a fragment of its pathway.

reaction | equation | compartment | EC | gene rule | PMID
r_1410_1_fwd_complex_formation | KLMA_60531_folding [cell envelope] → r 1410 1 fwd complex [cytoplasm] | several | - | - | -
r_1410_1_rvs_complex_formation | KLMA_60531_folding [cell envelope] → r 1410 1 rvs complex [cytoplasm] | several | - | - | -
r_1411_1_fwd_complex_formation | KLMA_60531_folding [cell envelope] → r 1411 1 fwd complex [cytoplasm] | several | - | - | -
r_1411_1_rvs_complex_formation | KLMA_60531_folding [cell envelope] → r 1411 1 rvs complex [cytoplasm] | several | - | - | -
r_1412_2_fwd_complex_formation | KLMA_60531_folding [cell envelope] → r 1412 2 fwd complex [cytoplasm] | several | - | - | -
r_1412_2_rvs_complex_formation | KLMA_60531_folding [cell envelope] → r 1412 2 rvs complex [cytoplasm] | several | - | - | -
r_1413_2_fwd_complex_formation | KLMA_60531_folding [cell envelope] → r 1413 2 fwd complex [cytoplasm] | several | - | - | -
r_1413_2_rvs_complex_formation | KLMA_60531_folding [cell envelope] → r 1413 2 rvs complex [cytoplasm] | several | - | - | -
r_1418_3_fwd_complex_formation | KLMA_60531_folding [cell envelope] → r 1418 3 fwd complex [cytoplasm] | several | - | - | -
r_1418_3_rvs_complex_formation | KLMA_60531_folding [cell envelope] → r 1418 3 rvs complex [cytoplasm] | several | - | - | -
r_1419_2_fwd_complex_formation | KLMA_60531_folding [cell envelope] → r 1419 2 fwd complex [cytoplasm] | several | - | - | -
r_1419_2_rvs_complex_formation | KLMA_60531_folding [cell envelope] → r 1419 2 rvs complex [cytoplasm] | several | - | - | -
r_1423_3_fwd_complex_formation | KLMA_60531_folding [cell envelope] → r 1423 3 fwd complex [cytoplasm] | several | - | - | -
r_1423_3_rvs_complex_formation | KLMA_60531_folding [cell envelope] → r 1423 3 rvs complex [cytoplasm] | several | - | - | -
r_1424_3_fwd_complex_formation | KLMA_60531_folding [cell envelope] → r 1424 3 fwd complex [cytoplasm] | several | - | - | -
r_1424_3_rvs_complex_formation | KLMA_60531_folding [cell envelope] → r 1424 3 rvs complex [cytoplasm] | several | - | - | -
r_1425_4_fwd_complex_formation | KLMA_60531_folding [cell envelope] → r 1425 4 fwd complex [cytoplasm] | several | - | - | -
r_1425_4_rvs_complex_formation | KLMA_60531_folding [cell envelope] → r 1425 4 rvs complex [cytoplasm] | several | - | - | -
r_1428_1_fwd_complex_formation | KLMA_60531_folding [cell envelope] → r 1428 1 fwd complex [cytoplasm] | several | - | - | -
r_1428_1_rvs_complex_formation | KLMA_60531_folding [cell envelope] → r 1428 1 rvs complex [cytoplasm] | several | - | - | -
r_1429_2_fwd_complex_formation | KLMA_60531_folding [cell envelope] → r 1429 2 fwd complex [cytoplasm] | several | - | - | -
r_1429_2_rvs_complex_formation | KLMA_60531_folding [cell envelope] → r 1429 2 rvs complex [cytoplasm] | several | - | - | -
r_1430_2_fwd_complex_formation | KLMA_60531_folding [cell envelope] → r 1430 2 fwd complex [cytoplasm] | several | - | - | -
r_1430_2_rvs_complex_formation | KLMA_60531_folding [cell envelope] → r 1430 2 rvs complex [cytoplasm] | several | - | - | -
r_1431_2_fwd_complex_formation | KLMA_60531_folding [cell envelope] → r 1431 2 fwd complex [cytoplasm] | several | - | - | -
r_1431_2_rvs_complex_formation | KLMA_60531_folding [cell envelope] → r 1431 2 rvs complex [cytoplasm] | several | - | - | -
r_1432_2_fwd_complex_formation | KLMA_60531_folding [cell envelope] → r 1432 2 fwd complex [cytoplasm] | several | - | - | -
r_1432_2_rvs_complex_formation | KLMA_60531_folding [cell envelope] → r 1432 2 rvs complex [cytoplasm] | several | - | - | -
r_1433_2_fwd_complex_formation | KLMA_60531_folding [cell envelope] → r 1433 2 fwd complex [cytoplasm] | several | - | - | -
r_1433_2_rvs_complex_formation | KLMA_60531_folding [cell envelope] → r 1433 2 rvs complex [cytoplasm] | several | - | - | -
r_1437_2_fwd_complex_formation | KLMA_60531_folding [cell envelope] → r 1437 2 fwd complex [cytoplasm] | several | - | - | -
r_1437_2_rvs_complex_formation | KLMA_60531_folding [cell envelope] → r 1437 2 rvs complex [cytoplasm] | several | - | - | -
r_1438_1_fwd_complex_formation | KLMA_60531_folding [cell envelope] → r 1438 1 fwd complex [cytoplasm] | several | - | - | -
r_1438_1_rvs_complex_formation | KLMA_60531_folding [cell envelope] → r 1438 1 rvs complex [cytoplasm] | several | - | - | -
r_1439_1_fwd_complex_formation | KLMA_60531_folding [cell envelope] → r 1439 1 fwd complex [cytoplasm] | several | - | - | -
r_1439_1_rvs_complex_formation | KLMA_60531_folding [cell envelope] → r 1439 1 rvs complex [cytoplasm] | several | - | - | -
r_1440_1_fwd_complex_formation | KLMA_60531_folding [cell envelope] → r 1440 1 fwd complex [cytoplasm] | several | - | - | -
r_1440_1_rvs_complex_formation | KLMA_60531_folding [cell envelope] → r 1440 1 rvs complex [cytoplasm] | several | - | - | -
r_1442_2_fwd_complex_formation | KLMA_60531_folding [cell envelope] → r 1442 2 fwd complex [cytoplasm] | several | - | - | -
r_1442_2_rvs_complex_formation | KLMA_60531_folding [cell envelope] → r 1442 2 rvs complex [cytoplasm] | several | - | - | -
Importing KLMA_60541 into m | KLMA 60541 peptide [cytoplasm] → KLMA 60541 peptide [mitochondrion] | several | - | - | -
export KLMA_60541 subunit from m | KLMA 60541 subunit [mitochondrion] → KLMA 60541 subunit [cytoplasm] | several | - | - | -
KLMA_60542_Post_translation_PSTA_sec_BIP_NEFS_complex | 7 ATP [cytoplasm] + 7 H2O [cytoplasm] + KLMA 60542 translocate 3 [cytoplasm] → 7 H+ [cytoplasm] + 7 ADP [cytoplasm] + 7 phosphate [cytoplasm] + KLMA_60542 [endoplasmic reticulum] | several | - | - | -
KLMA_60542_Survaliancecplx formation of misfoled protein_Yos9p_Hrd1p_Hrd3p | 8 Ubiquitin for Transfer [cytoplasm] + KLMA_60542_misf_G5 [endoplasmic reticulum] → 8 Ubiquitin [cytoplasm] + KLMA 60542 misf G6 [cytoplasm] | several | - | - | -
KLMA 60542 mature GLER COPI formation Arf1p Gea1p Gea2p Rer1p Erd2p Cop1p Sec26p Sec27p Sec21p Ret2p Sec28p Ret3p | 2 H2O [cytoplasm] + 2 GTP [cytoplasm] + KLMA 60542 mature[Golgi] [Golgi] → 2 H+ [cytoplasm] + 2 phosphate [cytoplasm] + 2 GDP [cytoplasm] + KLMA 60542 mature COPI G1 [cytoplasm] | several | - | - | -
KLMA 60542 mature GLER COPI uncoating and fission Rer1p Ret2p Cop1p Sec27p Sec21p Bet1p | KLMA 60542 mature COPI G1 [cytoplasm] → KLMA_60542_mature [endoplasmic reticulum] | several | - | - | -
KLMA_60553 Signal peptidase | H2O [cytoplasm] + KLMA 60553 translocate 3 [cytoplasm] → KLMA_60553 [endoplasmic reticulum] + KLMA_60553_sp [endoplasmic reticulum] | several | - | - | -
KLMA_60553_OG_EROG_Pmt2p_Pmt5p_Pmt1p_Pmt6p_Pmt4p_Pmt3p_complex ER O-glycosylation | dolichyl D-mannosyl phosphate [endoplasmic reticulum] + KLMA_60553 [endoplasmic reticulum] → dolichyl phosphate[endoplasmic reticulum] + KLMA_60553_OG_M1 [endoplasmic reticulum] | several | - | - | -
KLMA_60553_export sp to cytosol | KLMA_60553_sp [endoplasmic reticulum] → KLMA 60553 sp [cytoplasm] | several | - | - | -
KLMA_60553_OG_M1_Survaliancecplx formation of misfoled protein_Yos9p_Hrd1p_Hrd3p | 8 Ubiquitin for Transfer [cytoplasm] + KLMA_60553_OG_M1_misf_G5 [endoplasmic reticulum] → 8 Ubiquitin [cytoplasm] + KLMA 60553 OG M1 misf G6 [cytoplasm] | several | - | - | -
KLMA 60553 OG M1 ERAD sec Dsk2p Rad23p Png1p Uba1p complex | KLMA 60553 OG M1 misf G6 [cytoplasm] → D-mannose [endoplasmic reticulum] + KLMA 60553 misfolding [cytoplasm] | several | - | - | -
KLMA 60553 OG M1 GOG G2 mature HDSVI Arf1p Pep12p Swa2p Chc1p Clc1p Apl4p Apl2p Apm1p Aps1p | H2O [cytoplasm] + GTP [cytoplasm] + KLMA 60553 OG M1 GOG G2 mature[Golgi] [Golgi] → H+ [cytoplasm] + phosphate [cytoplasm] + GDP [cytoplasm] + KLMA_60553_OG_M1_GOG_G2_mature [cell envelope] | several | - | - | -
KLMA 60553 OG M1 GOG G2 mature HDSVII Vps1p Chc1p Clc1p | H2O [cytoplasm] + GTP [cytoplasm] + KLMA_60553_OG_M1_GOG_G2_mature [cell envelope] → H+ [cytoplasm] + phosphate [cytoplasm] + GDP [cytoplasm] + KLMA 60553 folding [extracellular] | several | - | - | -
r_0744_2_complex_formation | KLMA 60553 folding [extracellular] → r 0744 2 complex [cytoplasm] | several | - | - | -
KLMA_60556 Signal peptidase | H2O [cytoplasm] + KLMA 60556 translocate 3 [cytoplasm] → KLMA_60556 [endoplasmic reticulum] + KLMA_60556_sp [endoplasmic reticulum] | several | - | - | -
KLMA_60556_export sp to cytosol | KLMA_60556_sp [endoplasmic reticulum] → KLMA 60556 sp [cytoplasm] | several | - | - | -
KLMA_60556_Survaliancecplx formation of misfoled protein_Yos9p_Hrd1p_Hrd3p | 8 Ubiquitin for Transfer [cytoplasm] + KLMA_60556_misf_G5 [endoplasmic reticulum] → 8 Ubiquitin [cytoplasm] + KLMA 60556 misf G6 [cytoplasm] | several | - | - | -
KLMA 60556 mature LDSV Arf1p Sec3p Sec5p Sec6p Sec8p Sec10p Sec15p Exo70p Exo84p Sec4p Chc1p Clc1p | H2O [cytoplasm] + GTP [cytoplasm] + KLMA 60556 mature[Golgi] [Golgi] → H+ [cytoplasm] + phosphate [cytoplasm] + GDP [cytoplasm] + KLMA_60556_folding [cell envelope] | several | - | - | -
r_1384_2_complex_formation | KLMA_60556_folding [cell envelope] → r 1384 2 complex [cytoplasm] | several | - | - | -
Importing KLMA_60557 into vm | KLMA 60557 peptide [cytoplasm] → KLMA_60557_peptide [vacuolar membrane] | several | - | - | -
export KLMA_60557 subunit from vm | KLMA_60557_subunit [vacuolar membrane] → KLMA 60557 subunit [cytoplasm] | several | - | - | -
KLMA_60558 Signal peptidase | H2O [cytoplasm] + KLMA 60558 translocate 3 [cytoplasm] → KLMA_60558 [endoplasmic reticulum] + KLMA_60558_sp [endoplasmic reticulum] | several | - | - | -
KLMA_60558_ERNG_NG_OSTC_complex ER N-glycosylation | 3 Glucose(3)Mannose(9)GlucoseNAc(2)-PP-dolichol [endoplasmic reticulum] + KLMA_60558 [endoplasmic reticulum] → 3 dolichyl phosphate[endoplasmic reticulum] + KLMA_60558_G3M9 [endoplasmic reticulum] | several | - | - | -
KLMA_60558_export sp to cytosol | KLMA_60558_sp [endoplasmic reticulum] → KLMA 60558 sp [cytoplasm] | several | - | - | -
KLMA_60558_M9_Survaliancecplx formation of misfoled protein_Yos9p_Hrd1p_Hrd3p | 8 Ubiquitin for Transfer [cytoplasm] + KLMA_60558_M9_misf_G5 [endoplasmic reticulum] → 8 Ubiquitin [cytoplasm] + KLMA 60558 M9 misf G6 [cytoplasm] | several | - | - | -
KLMA 60558 M9 ERAD sec Dsk2p Rad23p Png1p Uba1p complex | KLMA 60558 M9 misf G6 [cytoplasm] → 6 N-acetyl-alpha-D-glucosamine 1-phosphate [cytoplasm] + 21 D-mannose [endoplasmic reticulum] + KLMA 60558 misfolding [cytoplasm] | several | - | - | -
KLMA 60558 M8 GNG G4 mature LDSV Arf1p Sec3p Sec5p Sec6p Sec8p Sec10p Sec15p Exo70p Exo84p Sec4p Chc1p Clc1p | H2O [cytoplasm] + GTP [cytoplasm] + KLMA 60558 M8 GNG G4 mature[Golgi] [Golgi] → H+ [cytoplasm] + phosphate [cytoplasm] + GDP [cytoplasm] + KLMA_60558_folding [cell envelope] | several | - | - | -
r_1415_13_fwd_complex_formation | KLMA_60558_folding [cell envelope] → r 1415 13 fwd complex [cytoplasm] | several | - | - | -
r_1415_13_rvs_complex_formation | KLMA_60558_folding [cell envelope] → r 1415 13 rvs complex [cytoplasm] | several | - | - | -
r_1425_9_fwd_complex_formation | KLMA_60558_folding [cell envelope] → r 1425 9 fwd complex [cytoplasm] | several | - | - | -
r_1425_9_rvs_complex_formation | KLMA_60558_folding [cell envelope] → r 1425 9 rvs complex [cytoplasm] | several | - | - | -
r_1435_13_fwd_complex_formation | KLMA_60558_folding [cell envelope] → r 1435 13 fwd complex [cytoplasm] | several | - | - | -
r_1435_13_rvs_complex_formation | KLMA_60558_folding [cell envelope] → r 1435 13 rvs complex [cytoplasm] | several | - | - | -
r_1436_13_fwd_complex_formation | KLMA_60558_folding [cell envelope] → r 1436 13 fwd complex [cytoplasm] | several | - | - | -
r_1436_13_rvs_complex_formation | KLMA_60558_folding [cell envelope] → r 1436 13 rvs complex [cytoplasm] | several | - | - | -
r_1441_13_fwd_complex_formation | KLMA_60558_folding [cell envelope] → r 1441 13 fwd complex [cytoplasm] | several | - | - | -
r_1441_13_rvs_complex_formation | KLMA_60558_folding [cell envelope] → r 1441 13 rvs complex [cytoplasm] | several | - | - | -
r_1452_9_fwd_complex_formation | KLMA_60558_folding [cell envelope] → r 1452 9 fwd complex [cytoplasm] | several | - | - | -
r_1452_9_rvs_complex_formation | KLMA_60558_folding [cell envelope] → r 1452 9 rvs complex [cytoplasm] | several | - | - | -
r_1453_12_fwd_complex_formation | KLMA_60558_folding [cell envelope] → r 1453 12 fwd complex [cytoplasm] | several | - | - | -
r_1453_12_rvs_complex_formation | KLMA_60558_folding [cell envelope] → r 1453 12 rvs complex [cytoplasm] | several | - | - | -
r_1455_8_fwd_complex_formation | KLMA_60558_folding [cell envelope] → r 1455 8 fwd complex [cytoplasm] | several | - | - | -
r_1455_8_rvs_complex_formation | KLMA_60558_folding [cell envelope] → r 1455 8 rvs complex [cytoplasm] | several | - | - | -
r_1457_8_fwd_complex_formation | KLMA_60558_folding [cell envelope] → r 1457 8 fwd complex [cytoplasm] | several | - | - | -
r_1457_8_rvs_complex_formation | KLMA_60558_folding [cell envelope] → r 1457 8 rvs complex [cytoplasm] | several | - | - | -
r_1458_12_fwd_complex_formation | KLMA_60558_folding [cell envelope] → r 1458 12 fwd complex [cytoplasm] | several | - | - | -
r_1458_12_rvs_complex_formation | KLMA_60558_folding [cell envelope] → r 1458 12 rvs complex [cytoplasm] | several | - | - | -
r_1459_13_fwd_complex_formation | KLMA_60558_folding [cell envelope] → r 1459 13 fwd complex [cytoplasm] | several | - | - | -
r_1459_13_rvs_complex_formation | KLMA_60558_folding [cell envelope] → r 1459 13 rvs complex [cytoplasm] | several | - | - | -
r_1460_13_fwd_complex_formation | KLMA_60558_folding [cell envelope] → r 1460 13 fwd complex [cytoplasm] | several | - | - | -
r_1460_13_rvs_complex_formation | KLMA_60558_folding [cell envelope] → r 1460 13 rvs complex [cytoplasm] | several | - | - | -
r_1464_13_fwd_complex_formation | KLMA_60558_folding [cell envelope] → r 1464 13 fwd complex [cytoplasm] | several | - | - | -
r_1464_13_rvs_complex_formation | KLMA_60558_folding [cell envelope] → r 1464 13 rvs complex [cytoplasm] | several | - | - | -
r_1465_12_fwd_complex_formation | KLMA_60558_folding [cell envelope] → r 1465 12 fwd complex [cytoplasm] | several | - | - | -
r_1465_12_rvs_complex_formation | KLMA_60558_folding [cell envelope] → r 1465 12 rvs complex [cytoplasm] | several | - | - | -
r_1467_9_fwd_complex_formation | KLMA_60558_folding [cell envelope] → r 1467 9 fwd complex [cytoplasm] | several | - | - | -
r_1467_9_rvs_complex_formation | KLMA_60558_folding [cell envelope] → r 1467 9 rvs complex [cytoplasm] | several | - | - | -
r_1468_12_fwd_complex_formation | KLMA_60558_folding [cell envelope] → r 1468 12 fwd complex [cytoplasm] | several | - | - | -
r_1468_12_rvs_complex_formation | KLMA_60558_folding [cell envelope] → r 1468 12 rvs complex [cytoplasm] | several | - | - | -
r_1469_12_fwd_complex_formation | KLMA_60558_folding [cell envelope] → r 1469 12 fwd complex [cytoplasm] | several | - | - | -
r_1469_12_rvs_complex_formation | KLMA_60558_folding [cell envelope] → r 1469 12 rvs complex [cytoplasm] | several | - | - | -
r_1471_13_fwd_complex_formation | KLMA_60558_folding [cell envelope] → r 1471 13 fwd complex [cytoplasm] | several | - | - | -
r_1471_13_rvs_complex_formation | KLMA_60558_folding [cell envelope] → r 1471 13 rvs complex [cytoplasm] | several | - | - | -
r_1472_13_fwd_complex_formation | KLMA_60558_folding [cell envelope] → r 1472 13 fwd complex [cytoplasm] | several | - | - | -
r_1472_13_rvs_complex_formation | KLMA_60558_folding [cell envelope] → r 1472 13 rvs complex [cytoplasm] | several | - | - | -
r_1473_12_fwd_complex_formation | KLMA_60558_folding [cell envelope] → r 1473 12 fwd complex [cytoplasm] | several | - | - | -
r_1473_12_rvs_complex_formation | KLMA_60558_folding [cell envelope] → r 1473 12 rvs complex [cytoplasm] | several | - | - | -
r_1474_12_fwd_complex_formation | KLMA_60558_folding [cell envelope] → r 1474 12 fwd complex [cytoplasm] | several | - | - | -
r_1474_12_rvs_complex_formation | KLMA_60558_folding [cell envelope] → r 1474 12 rvs complex [cytoplasm] | several | - | - | -
r_1475_12_fwd_complex_formation | KLMA_60558_folding [cell envelope] → r 1475 12 fwd complex [cytoplasm] | several | - | - | -
r_1475_12_rvs_complex_formation | KLMA_60558_folding [cell envelope] → r 1475 12 rvs complex [cytoplasm] | several | - | - | -
r_1478_17_fwd_complex_formation | KLMA_60558_folding [cell envelope] → r 1478 17 fwd complex [cytoplasm] | several | - | - | -
r_1478_17_rvs_complex_formation | KLMA_60558_folding [cell envelope] → r 1478 17 rvs complex [cytoplasm] | several | - | - | -
r_1479_13_fwd_complex_formation | KLMA_60558_folding [cell envelope] → r 1479 13 fwd complex [cytoplasm] | several | - | - | -
r_1479_13_rvs_complex_formation | KLMA_60558_folding [cell envelope] → r 1479 13 rvs complex [cytoplasm] | several | - | - | -
r_1489_13_complex_formation | KLMA_60558_folding [cell envelope] → r 1489 13 complex [cytoplasm] | several | - | - | -
r_1490_15_fwd_complex_formation | KLMA_60558_folding [cell envelope] → r 1490 15 fwd complex [cytoplasm] | several | - | - | -
KLMA_70001 Signal peptidase | H2O [cytoplasm] + KLMA 70001 translocate 3 [cytoplasm] → KLMA_70001 [endoplasmic reticulum] + KLMA_70001_sp [endoplasmic reticulum] | several | - | - | -
KLMA_70001_ERNG_NG_OSTC_complex ER N-glycosylation | 3 Glucose(3)Mannose(9)GlucoseNAc(2)-PP-dolichol [endoplasmic reticulum] + KLMA_70001 [endoplasmic reticulum] → 3 dolichyl phosphate[endoplasmic reticulum] + KLMA_70001_G3M9 [endoplasmic reticulum] | several | - | - | -
KLMA_70001_export sp to cytosol | KLMA_70001_sp [endoplasmic reticulum] → KLMA 70001 sp [cytoplasm] | several | - | - | -
KLMA_70001_M9_Survaliancecplx formation of misfoled protein_Yos9p_Hrd1p_Hrd3p | 8 Ubiquitin for Transfer [cytoplasm] + KLMA_70001_M9_misf_G5 [endoplasmic reticulum] → 8 Ubiquitin [cytoplasm] + KLMA 70001 M9 misf G6 [cytoplasm] | several | - | - | -
KLMA 70001 M9 ERAD sec Dsk2p Rad23p Png1p Uba1p complex | KLMA 70001 M9 misf G6 [cytoplasm] → 6 N-acetyl-alpha-D-glucosamine 1-phosphate [cytoplasm] + 21 D-mannose [endoplasmic reticulum] + KLMA 70001 misfolding [cytoplasm] | several | - | - | -
KLMA 70001 M8 GNG G4 mature LDSV Arf1p Sec3p Sec5p Sec6p Sec8p Sec10p Sec15p Exo70p Exo84p Sec4p Chc1p Clc1p | H2O [cytoplasm] + GTP [cytoplasm] + KLMA 70001 M8 GNG G4 mature[Golgi] [Golgi] → H+ [cytoplasm] + phosphate [cytoplasm] + GDP [cytoplasm] + KLMA_70001_folding [cell envelope] | several | - | - | -
r_1415_14_fwd_complex_formation | KLMA_70001_folding [cell envelope] → r 1415 14 fwd complex [cytoplasm] | several | - | - | -
r_1415_14_rvs_complex_formation | KLMA_70001_folding [cell envelope] → r 1415 14 rvs complex [cytoplasm] | several | - | - | -
r_1425_10_fwd_complex_formation | KLMA_70001_folding [cell envelope] → r 1425 10 fwd complex [cytoplasm] | several | - | - | -
r_1425_10_rvs_complex_formation | KLMA_70001_folding [cell envelope] → r 1425 10 rvs complex [cytoplasm] | several | - | - | -
r_1435_14_fwd_complex_formation | KLMA_70001_folding [cell envelope] → r 1435 14 fwd complex [cytoplasm] | several | - | - | -
r_1435_14_rvs_complex_formation | KLMA_70001_folding [cell envelope] → r 1435 14 rvs complex [cytoplasm] | several | - | - | -
r_1436_14_fwd_complex_formation | KLMA_70001_folding [cell envelope] → r 1436 14 fwd complex [cytoplasm] | several | - | - | -
r_1436_14_rvs_complex_formation | KLMA_70001_folding [cell envelope] → r 1436 14 rvs complex [cytoplasm] | several | - | - | -
r_1441_14_fwd_complex_formation | KLMA_70001_folding [cell envelope] → r 1441 14 fwd complex [cytoplasm] | several | - | - | -
r_1441_14_rvs_complex_formation | KLMA_70001_folding [cell envelope] → r 1441 14 rvs complex [cytoplasm] | several | - | - | -
r_1452_10_fwd_complex_formation | KLMA_70001_folding [cell envelope] → r 1452 10 fwd complex [cytoplasm] | several | - | - | -
r_1452_10_rvs_complex_formation | KLMA_70001_folding [cell envelope] → r 1452 10 rvs complex [cytoplasm] | several | - | - | -
r_1453_13_fwd_complex_formation | KLMA_70001_folding [cell envelope] → r 1453 13 fwd complex [cytoplasm] | several | - | - | -
r_1453_13_rvs_complex_formation | KLMA_70001_folding [cell envelope] → r 1453 13 rvs complex [cytoplasm] | several | - | - | -
r_1455_9_fwd_complex_formation | KLMA_70001_folding [cell envelope] → r 1455 9 fwd complex [cytoplasm] | several | - | - | -
r_1455_9_rvs_complex_formation | KLMA_70001_folding [cell envelope] → r 1455 9 rvs complex [cytoplasm] | several | - | - | -
r_1457_9_fwd_complex_formation | KLMA_70001_folding [cell envelope] → r 1457 9 fwd complex [cytoplasm] | several | - | - | -
r_1457_9_rvs_complex_formation | KLMA_70001_folding [cell envelope] → r 1457 9 rvs complex [cytoplasm] | several | - | - | -
r_1458_13_fwd_complex_formation | KLMA_70001_folding [cell envelope] → r 1458 13 fwd complex [cytoplasm] | several | - | - | -
r_1458_13_rvs_complex_formation | KLMA_70001_folding [cell envelope] → r 1458 13 rvs complex [cytoplasm] | several | - | - | -
r_1459_14_fwd_complex_formation | KLMA_70001_folding [cell envelope] → r 1459 14 fwd complex [cytoplasm] | several | - | - | -
r_1459_14_rvs_complex_formation | KLMA_70001_folding [cell envelope] → r 1459 14 rvs complex [cytoplasm] | several | - | - | -
r_1460_14_fwd_complex_formation | KLMA_70001_folding [cell envelope] → r 1460 14 fwd complex [cytoplasm] | several | - | - | -
r_1460_14_rvs_complex_formation | KLMA_70001_folding [cell envelope] → r 1460 14 rvs complex [cytoplasm] | several | - | - | -
r_1464_14_fwd_complex_formation | KLMA_70001_folding [cell envelope] → r 1464 14 fwd complex [cytoplasm] | several | - | - | -
r_1464_14_rvs_complex_formation | KLMA_70001_folding [cell envelope] → r 1464 14 rvs complex [cytoplasm] | several | - | - | -
r_1465_13_fwd_complex_formation | KLMA_70001_folding [cell envelope] → r 1465 13 fwd complex [cytoplasm] | several | - | - | -
r_1465_13_rvs_complex_formation | KLMA_70001_folding [cell envelope] → r 1465 13 rvs complex [cytoplasm] | several | - | - | -
r_1467_10_fwd_complex_formation | KLMA_70001_folding [cell envelope] → r 1467 10 fwd complex [cytoplasm] | several | - | - | -
r_1467_10_rvs_complex_formation | KLMA_70001_folding [cell envelope] → r 1467 10 rvs complex [cytoplasm] | several | - | - | -
r_1468_13_fwd_complex_formation | KLMA_70001_folding [cell envelope] → r 1468 13 fwd complex [cytoplasm] | several | - | - | -
r_1468_13_rvs_complex_formation | KLMA_70001_folding [cell envelope] → r 1468 13 rvs complex [cytoplasm] | several | - | - | -
r_1469_13_fwd_complex_formation | KLMA_70001_folding [cell envelope] → r 1469 13 fwd complex [cytoplasm] | several | - | - | -
r_1469_13_rvs_complex_formation | KLMA_70001_folding [cell envelope] → r 1469 13 rvs complex [cytoplasm] | several | - | - | -
r_1471_14_fwd_complex_formation | KLMA_70001_folding [cell envelope] → r 1471 14 fwd complex [cytoplasm] | several | - | - | -
r_1471_14_rvs_complex_formation | KLMA_70001_folding [cell envelope] → r 1471 14 rvs complex [cytoplasm] | several | - | - | -
r_1472_14_fwd_complex_formation | KLMA_70001_folding [cell envelope] → r 1472 14 fwd complex [cytoplasm] | several | - | - | -
r_1472_14_rvs_complex_formation | KLMA_70001_folding [cell envelope] → r 1472 14 rvs complex [cytoplasm] | several | - | - | -
r_1473_13_fwd_complex_formation | KLMA_70001_folding [cell envelope] → r 1473 13 fwd complex [cytoplasm] | several | - | - | -
r_1473_13_rvs_complex_formation | KLMA_70001_folding [cell envelope] → r 1473 13 rvs complex [cytoplasm] | several | - | - | -
r_1474_13_fwd_complex_formation | KLMA_70001_folding [cell envelope] → r 1474 13 fwd complex [cytoplasm] | several | - | - | -
r_1474_13_rvs_complex_formation | KLMA_70001_folding [cell envelope] → r 1474 13 rvs complex [cytoplasm] | several | - | - | -
r_1475_13_fwd_complex_formation | KLMA_70001_folding [cell envelope] → r 1475 13 fwd complex [cytoplasm] | several | - | - | -
r_1475_13_rvs_complex_formation | KLMA_70001_folding [cell envelope] → r 1475 13 rvs complex [cytoplasm] | several | - | - | -
r_1478_18_fwd_complex_formation | KLMA_70001_folding [cell envelope] → r 1478 18 fwd complex [cytoplasm] | several | - | - | -
r_1478_18_rvs_complex_formation | KLMA_70001_folding [cell envelope] → r 1478 18 rvs complex [cytoplasm] | several | - | - | -
r_1479_14_fwd_complex_formation | KLMA_70001_folding [cell envelope] → r 1479 14 fwd complex [cytoplasm] | several | - | - | -
r_1479_14_rvs_complex_formation | KLMA_70001_folding [cell envelope] → r 1479 14 rvs complex [cytoplasm] | several | - | - | -
r_1489_14_complex_formation | KLMA_70001_folding [cell envelope] → r 1489 14 complex [cytoplasm] | several | - | - | -
r_1490_16_fwd_complex_formation | KLMA_70001_folding [cell envelope] → r 1490 16 fwd complex [cytoplasm] | several | - | - | -
KLMA_70003 Signal peptidase | H2O [cytoplasm] + KLMA 70003 translocate 3 [cytoplasm] → KLMA_70003 [endoplasmic reticulum] + KLMA_70003_sp [endoplasmic reticulum] | several | - | - | -
KLMA_70003_OG_EROG_Pmt2p_Pmt5p_Pmt1p_Pmt6p_Pmt4p_Pmt3p_complex ER O-glycosylation | dolichyl D-mannosyl phosphate [endoplasmic reticulum] + KLMA_70003 [endoplasmic reticulum] → dolichyl phosphate[endoplasmic reticulum] + KLMA_70003_OG_M1 [endoplasmic reticulum] | several | - | - | -
KLMA_70003_OG_M1_ERNG_NG_OSTC_complex ER N-glycosylation | 2 Glucose(3)Mannose(9)GlucoseNAc(2)-PP-dolichol [endoplasmic reticulum] + KLMA_70003_OG_M1 [endoplasmic reticulum] → 2 dolichyl phosphate[endoplasmic reticulum] + KLMA_70003_OG_M1_G3M9 [endoplasmic reticulum] | several | - | - | -
KLMA_70003_export sp to cytosol | KLMA_70003_sp [endoplasmic reticulum] → KLMA 70003 sp [cytoplasm] | several | - | - | -
KLMA_70003_OG_M1_M9_Survaliancecplx formation of misfoled protein_Yos9p_Hrd1p_Hrd3p | 8 Ubiquitin for Transfer [cytoplasm] + KLMA_70003_OG_M1_M9_misf_G5 [endoplasmic reticulum] → 8 Ubiquitin [cytoplasm] + KLMA 70003 OG M1 M9 misf G6 [cytoplasm] | several | - | - | -
KLMA 70003 OG M1 M9 ERAD sec Dsk2p Rad23p Png1p Uba1p complex | KLMA 70003 OG M1 M9 misf G6 [cytoplasm] → 4 N-acetyl-alpha-D-glucosamine 1-phosphate [cytoplasm] + 15 D-mannose [endoplasmic reticulum] + KLMA 70003 misfolding [cytoplasm] | several | - | - | -
KLMA 70003 OG M1 M8 GNG G4 GOG G2 mature LDSV Arf1p Sec3p Sec5p Sec6p Sec8p Sec10p Sec15p Exo70p Exo84p Sec4p Chc1p Clc1p | H2O [cytoplasm] + GTP [cytoplasm] + KLMA 70003 OG M1 M8 GNG G4 GOG G2 mature[Golgi] [Golgi] → H+ [cytoplasm] + phosphate [cytoplasm] + GDP [cytoplasm] + KLMA_70003_folding [cell envelope] | several | - | - | -
r_1321_6_fwd_complex_formation | KLMA_70003_folding [cell envelope] → r 1321 6 fwd complex [cytoplasm] | several | - | - | -
r_1321_6_rvs_complex_formation | KLMA_70003_folding [cell envelope] → r 1321 6 rvs complex [cytoplasm] | several | - | - | -
r_1323_6_fwd_complex_formation | KLMA_70003_folding [cell envelope] → r 1323 6 fwd complex [cytoplasm] | several | - | - | -
r_1323_6_rvs_complex_formation | KLMA_70003_folding [cell envelope] → r 1323 6 rvs complex [cytoplasm] | several | - | - | -
r_1324_6_fwd_complex_formation | KLMA_70003_folding [cell envelope] → r 1324 6 fwd complex [cytoplasm] | several | - | - | -
r_1324_6_rvs_complex_formation | KLMA_70003_folding [cell envelope] → r 1324 6 rvs complex [cytoplasm] | several | - | - | -
r_1326_6_fwd_complex_formation | KLMA_70003_folding [cell envelope] → r 1326 6 fwd complex [cytoplasm] | several | - | - | -
r_1326_6_rvs_complex_formation | KLMA_70003_folding [cell envelope] → r 1326 6 rvs complex [cytoplasm] | several | - | - | -
r_1331_6_fwd_complex_formation | KLMA_70003_folding [cell envelope] → r 1331 6 fwd complex [cytoplasm] | several | - | - | -
r_1331_6_rvs_complex_formation | KLMA_70003_folding [cell envelope] → r 1331 6 rvs complex [cytoplasm] | several | - | - | -
r_1334_6_fwd_complex_formation | KLMA_70003_folding [cell envelope] → r 1334 6 fwd complex [cytoplasm] | several | - | - | -
r_1334_6_rvs_complex_formation | KLMA_70003_folding [cell envelope] → r 1334 6 rvs complex [cytoplasm] | several | - | - | -
r_1335_6_fwd_complex_formation | KLMA_70003_folding [cell envelope] → r 1335 6 fwd complex [cytoplasm] | several | - | - | -
r_1335_6_rvs_complex_formation | KLMA_70003_folding [cell envelope] → r 1335 6 rvs complex [cytoplasm] | several | - | - | -
r_1336_6_fwd_complex_formation | KLMA_70003_folding [cell envelope] → r 1336 6 fwd complex [cytoplasm] | several | - | - | -
r_1336_6_rvs_complex_formation | KLMA_70003_folding [cell envelope] → r 1336 6 rvs complex [cytoplasm] | several | - | - | -
r_1337_6_fwd_complex_formation | KLMA_70003_folding [cell envelope] → r 1337 6 fwd complex [cytoplasm] | several | - | - | -
r_1337_6_rvs_complex_formation | KLMA_70003_folding [cell envelope] → r 1337 6 rvs complex [cytoplasm] | several | - | - | -
r_1338_6_fwd_complex_formation | KLMA_70003_folding [cell envelope] → r 1338 6 fwd complex [cytoplasm] | several | - | - | -
r_1338_6_rvs_complex_formation | KLMA_70003_folding [cell envelope] → r 1338 6 rvs complex [cytoplasm] | several | - | - | -
r_1339_6_fwd_complex_formation | KLMA_70003_folding [cell envelope] → r 1339 6 fwd complex [cytoplasm] | several | - | - | -
r_1339_6_rvs_complex_formation | KLMA_70003_folding [cell envelope] → r 1339 6 rvs complex [cytoplasm] | several | - | - | -
r_1343_6_fwd_complex_formation | KLMA_70003_folding [cell envelope] → r 1343 6 fwd complex [cytoplasm] | several | - | - | -
r_1343_6_rvs_complex_formation | KLMA_70003_folding [cell envelope] → r 1343 6 rvs complex [cytoplasm] | several | - | - | -
r_1344_6_fwd_complex_formation | KLMA_70003_folding [cell envelope] → r 1344 6 fwd complex [cytoplasm] | several | - | - | -
r_1344_6_rvs_complex_formation | KLMA_70003_folding [cell envelope] → r 1344 6 rvs complex [cytoplasm] | several | - | - | -
r_1350_6_fwd_complex_formation | KLMA_70003_folding [cell envelope] → r 1350 6 fwd complex [cytoplasm] | several | - | - | -
r_1350_6_rvs_complex_formation | KLMA_70003_folding [cell envelope] → r 1350 6 rvs complex [cytoplasm] | several | - | - | -
r_1355_6_fwd_complex_formation | KLMA_70003_folding [cell envelope] → r 1355 6 fwd complex [cytoplasm] | several | - | - | -
r_1355_6_rvs_complex_formation | KLMA_70003_folding [cell envelope] → r 1355 6 rvs complex [cytoplasm] | several | - | - | -
r_1380_6_fwd_complex_formation | KLMA_70003_folding [cell envelope] → r 1380 6 fwd complex [cytoplasm] | several | - | - | -
r_1380_6_rvs_complex_formation | KLMA_70003_folding [cell envelope] → r 1380 6 rvs complex [cytoplasm] | several | - | - | -
r_1381_6_fwd_complex_formation | KLMA_70003_folding [cell envelope] → r 1381 6 fwd complex [cytoplasm] | several | - | - | -
r_1381_6_rvs_complex_formation | KLMA_70003_folding [cell envelope] → r 1381 6 rvs complex [cytoplasm] | several | - | - | -
r_1382_7_fwd_complex_formation | KLMA_70003_folding [cell envelope] → r 1382 7 fwd complex [cytoplasm] | several | - | - | -
r_1382_7_rvs_complex_formation | KLMA_70003_folding [cell envelope] → r 1382 7 rvs complex [cytoplasm] | several | - | - | -
r_1390_6_fwd_complex_formation | KLMA_70003_folding [cell envelope] → r 1390 6 fwd complex [cytoplasm] | several | - | - | -
r_1390_6_rvs_complex_formation | KLMA_70003_folding [cell envelope] → r 1390 6 rvs complex [cytoplasm] | several | - | - | -
r_1392_6_fwd_complex_formation | KLMA_70003_folding [cell envelope] → r 1392 6 fwd complex [cytoplasm] | several | - | - | -
r_1392_6_rvs_complex_formation | KLMA_70003_folding [cell envelope] → r 1392 6 rvs complex [cytoplasm] | several | - | - | -
r_1395_6_fwd_complex_formation | KLMA_70003_folding [cell envelope] → r 1395 6 fwd complex [cytoplasm] | several | - | - | -
r_1395_6_rvs_complex_formation | KLMA_70003_folding [cell envelope] → r 1395 6 rvs complex [cytoplasm] | several | - | - | -
r_1398_6_fwd_complex_formation | KLMA_70003_folding [cell envelope] → r 1398 6 fwd complex [cytoplasm] | several | - | - | -
r_1398_6_rvs_complex_formation | KLMA_70003_folding [cell envelope] → r 1398 6 rvs complex [cytoplasm] | several | - | - | -
r_1562_6_fwd_complex_formation | KLMA_70003_folding [cell envelope] → r 1562 6 fwd complex [cytoplasm] | several | - | - | -
r_1562_6_rvs_complex_formation | KLMA_70003_folding [cell envelope] → r 1562 6 rvs complex [cytoplasm] | several | - | - | -
r_1568_6_fwd_complex_formation | KLMA_70003_folding [cell envelope] → r 1568 6 fwd complex [cytoplasm] | several | - | - | -
r_1568_6_rvs_complex_formation | KLMA_70003_folding [cell envelope] → r 1568 6 rvs complex [cytoplasm] | several | - | - | -
r_1569_6_fwd_complex_formation | KLMA_70003_folding [cell envelope] → r 1569 6 fwd complex [cytoplasm] | several | - | - | -
r_1569_6_rvs_complex_formation | KLMA_70003_folding [cell envelope] → r 1569 6 rvs complex [cytoplasm] | several | - | - | -
KLMA_70007_Post_translation_PSTA_sec_BIP_NEFS_complex | 13 ATP [cytoplasm] + 13 H2O [cytoplasm] + KLMA 70007 translocate 3 [cytoplasm] → 13 H+ [cytoplasm] + 13 ADP [cytoplasm] + 13 phosphate [cytoplasm] + KLMA_70007 [endoplasmic reticulum] | several | - | - | -
KLMA_70007_Survaliancecplx formation of misfoled protein_Yos9p_Hrd1p_Hrd3p | 8 Ubiquitin for Transfer [cytoplasm] + KLMA_70007_misf_G5 [endoplasmic reticulum] → 8 Ubiquitin [cytoplasm] + KLMA 70007 misf G6 [cytoplasm] | several | - | - | -
KLMA 70007 mature LDSV Arf1p Sec3p Sec5p Sec6p Sec8p Sec10p Sec15p Exo70p Exo84p Sec4p Chc1p Clc1p | H2O [cytoplasm] + GTP [cytoplasm] + KLMA 70007 mature[Golgi] [Golgi] → H+ [cytoplasm] + phosphate [cytoplasm] + GDP [cytoplasm] + KLMA_70007_folding [cell envelope] | several | - | - | -
r_1320_2_complex_formation | KLMA_70007_folding [cell envelope] → r 1320 2 complex [cytoplasm] | several | - | - | -
r_1329_2_complex_formation | KLMA_70007_folding [cell envelope] → r 1329 2 complex [cytoplasm] | several | - | - | -
r_1351_2_complex_formation | KLMA_70007_folding [cell envelope] → r 1351 2 complex [cytoplasm] | several | - | - | -
r_1386_2_complex_formation | KLMA_70007_folding [cell envelope] → r 1386 2 complex [cytoplasm] | several | - | - | -
r_1387_2_complex_formation | KLMA_70007_folding [cell envelope] → r 1387 2 complex [cytoplasm] | several | - | - | -
KLMA_70045 Signal peptidase | H2O [cytoplasm] + KLMA 70045 translocate 3 [cytoplasm] → KLMA_70045 [endoplasmic reticulum] + KLMA_70045_sp [endoplasmic reticulum] | several | - | - | -
KLMA_70045_OG_EROG_Pmt2p_Pmt5p_Pmt1p_Pmt6p_Pmt4p_Pmt3p_complex ER O-glycosylation | dolichyl D-mannosyl phosphate [endoplasmic reticulum] + KLMA_70045 [endoplasmic reticulum] → dolichyl phosphate[endoplasmic reticulum] + KLMA_70045_OG_M1 [endoplasmic reticulum] | several | - | - | -
KLMA_70045_OG_M1_ERNG_NG_OSTC_complex ER N-glycosylation | 8 Glucose(3)Mannose(9)GlucoseNAc(2)-PP-dolichol [endoplasmic reticulum] + KLMA_70045_OG_M1 [endoplasmic reticulum] → 8 dolichyl phosphate[endoplasmic reticulum] + KLMA_70045_OG_M1_G3M9 [endoplasmic reticulum] | several | - | - | -
KLMA_70045_export sp to cytosol | KLMA_70045_sp [endoplasmic reticulum] → KLMA 70045 sp [cytoplasm] | several | - | - | -
KLMA 70045 OG M1 M9 ERADM sec Sbh1p Sss1p Ssh1p Cdc48p Ubx2p Ufd1p Npl4p complex | 8 Ubiquitin for Transfer [cytoplasm] + KLMA_70045_OG_M1_M9_misf_G5 [endoplasmic reticulum] → 8 Ubiquitin [cytoplasm] + KLMA 70045 OG M1 M9 misf G6 [cytoplasm] | several | - | - | -
KLMA 70045 OG M1 M9 ERAD sec Dsk2p Rad23p Png1p Uba1p complex | KLMA 70045 OG M1 M9 misf G6 [cytoplasm] → 16 N-acetyl-alpha-D-glucosamine 1-phosphate [cytoplasm] + 57 D-mannose [endoplasmic reticulum] + KLMA 70045 misfolding [cytoplasm] | several | - | - | -
KLMA 70045 OG M1 M8 GNG G4 GOG G2 mature GLER COPI formation Arf1p Gea1p Gea2p Rer1p Erd2p Cop1p Sec26p Sec27p Sec21p Ret2p Sec28p Ret3p | 2 H2O [cytoplasm] + 2 GTP [cytoplasm] + KLMA 70045 OG M1 M8 GNG G4 GOG G2 mature[Golgi] [Golgi] → 2 H+ [cytoplasm] + 2 phosphate [cytoplasm] + 2 GDP [cytoplasm] + KLMA 70045 OG M1 M8 GNG G4 GOG G2 mature COPI G1 [cytoplasm] | several | - | - | -
KLMA 70045 OG M1 M8 GNG G4 GOG G2 mature GLER COPI uncoating and fission Rer1p Ret2p Cop1p Sec27p Sec21p Bet1p | KLMA 70045 OG M1 M8 GNG G4 GOG G2 mature COPI G1 [cytoplasm] → KLMA_70045_mature [endoplasmic reticulum] | several | - | - | -
KLMA_70050 Signal peptidase | H2O [cytoplasm] + KLMA 70050 translocate 3 [cytoplasm] → KLMA_70050 [endoplasmic reticulum] + KLMA_70050_sp [endoplasmic reticulum] | several | - | - | -
KLMA_70050_ERNG_NG_OSTC_complex ER N-glycosylation | Glucose(3)Mannose(9)GlucoseNAc(2)-PP-dolichol [endoplasmic reticulum] + KLMA_70050 [endoplasmic reticulum] → dolichyl phosphate[endoplasmic reticulum] + KLMA_70050_G3M9 [endoplasmic reticulum] | several | - | - | -
KLMA_70050_export sp to cytosol | KLMA_70050_sp [endoplasmic reticulum] → KLMA 70050 sp [cytoplasm] | several | - | - | -
KLMA_70050_M9_Survaliancecplx formation of misfoled protein_Yos9p_Hrd1p_Hrd3p | 8 Ubiquitin for Transfer [cytoplasm] + KLMA_70050_M9_misf_G5 [endoplasmic reticulum] → 8 Ubiquitin [cytoplasm] + KLMA 70050 M9 misf G6 [cytoplasm] | several | - | - | -
KLMA 70050 M9 ERAD sec Dsk2p Rad23p Png1p Uba1p complex | KLMA 70050 M9 misf G6 [cytoplasm] → 2 N-acetyl-alpha-D-glucosamine 1-phosphate [cytoplasm] + 7 D-mannose [endoplasmic reticulum] + KLMA 70050 misfolding [cytoplasm] | several | - | - | -
KLMA 70050 M8 GNG G4 mature LDSV Arf1p Sec3p Sec5p Sec6p Sec8p Sec10p Sec15p Exo70p Exo84p Sec4p Chc1p Clc1p | H2O [cytoplasm] + GTP [cytoplasm] + KLMA 70050 M8 GNG G4 mature[Golgi] [Golgi] → H+ [cytoplasm] + phosphate [cytoplasm] + GDP [cytoplasm] + KLMA_70050_folding [cell envelope] | several | - | - | -
r_1321_13_fwd_complex_formation | KLMA_70050_folding [cell envelope] → r 1321 13 fwd complex [cytoplasm] | several | - | - | -
r_1321_13_rvs_complex_formation | KLMA_70050_folding [cell envelope] → r 1321 13 rvs complex [cytoplasm] | several | - | - | -
r_1323_13_fwd_complex_formation | KLMA_70050_folding [cell envelope] → r 1323 13 fwd complex [cytoplasm] | several | - | - | -
r_1323_13_rvs_complex_formation | KLMA_70050_folding [cell envelope] → r 1323 13 rvs complex [cytoplasm] | several | - | - | -
r_1324_13_fwd_complex_formation | KLMA_70050_folding [cell envelope] → r 1324 13 fwd complex [cytoplasm] | several | - | - | -